NAD Metabolism in an organism or community that the file does not name
Subsystem of MegaModel for ASV00120;seqs=250666;samples=667 from 4 members (ModelSEED/MicrobiomeNotebooks), a genome-scale metabolic model of an organism or community that the file does not name. It holds 4 reactions and 3 genes.
The model file names no subsystems; reactions are grouped by the subsystem or pathway that their identifiers have in BiGG, VMH, KEGG or MetaCyc, so a group may be only a fragment of its pathway.

reaction | equation | compartment | EC | gene rule | PMID
NAD Synthase (Glutamine-Hydrolysing) | ATP + Deamino-NAD+ + L-glutamine + H2O → AMP + L-glutamate + H+ + NAD+ + Diphosphate | cytosol | 6.3.5.1 | HMPREF0990_RS11735 | -
Purine-Nucleoside Phosphorylase | N-Ribosylnicotinamide + phosphate ⇌ Nicotinamide + H+ + alpha-D-Ribose 1-phosphate | cytosol | 2.4.2.-, 2.4.2.1 | HMPREF0990_RS04135 | -
nucleotide phosphatase | alpha-D-Ribose 1-phosphate + H+ + Nicotinate ⇌ Nicotinate D-ribonucleoside + phosphate | cytosol | 2.4.2.1 | HMPREF0990_RS04135 | -
L-aspartate oxidase | L-aspartate + FMN → Reduced FMN + H+ + Iminoaspartate | cytosol | 1.4.3.16 | 411460.6.peg.999 | -